Transport in an organism or community that the file does not name
Subsystem of AA2 (Toepfer-Lab/C7-maize-syncom), a genome-scale metabolic model of an organism or community that the file does not name. It holds 122 reactions and 165 genes.
The model file names no subsystems; reactions are grouped by the subsystem or pathway that their identifiers have in BiGG, VMH, KEGG or MetaCyc, so a group may be only a fragment of its pathway.

reaction | equation | compartment | EC | gene rule | PMID
2 Phosphoglycolate transport inout via proton symport | 2-Phosphoglycolate [extracellular space] + H+ [extracellular space] <=> 2-Phosphoglycolate [cytosol] + H+ [cytosol] | several | - | - | -
Trans-4-Hydroxy-L-proline transport (transport mechanism unknown - evidence from biolog data) | Trans 4 Hydroxy L proline [extracellular space] <=> Trans 4 Hydroxy L proline [cytosol] | several | - | - | -
N-Acetyl-D-glucosamine transport via PEP:Pyr PTS | N-Acetyl-D-glucosamine [extracellular space] + Phosphoenolpyruvate [cytosol] => N-Acetyl-D-glucosamine 6-phosphate [cytosol] + Pyruvate [cytosol] | several | - | WP_079212354.1 or WP_079213028.1 | -
Galactose transport via PTS | Phosphoenolpyruvate [cytosol] + D-Galactose [extracellular space] <=> Pyruvate [cytosol] + D-Galactose 6-phosphate [cytosol] | several | - | WP_079212354.1 | -
Acetoin transport via ABC system | R Acetoin [extracellular space] + ATP [cytosol] + H2O [cytosol] => R Acetoin [cytosol] + ADP [cytosol] + H+ [cytosol] + Phosphate [cytosol] | several | - | WP_079211377.1 or (WP_007874571.1 and WP_079211377.1) | -
L-alanine transport via ABC system | L-Alanine [extracellular space] + ATP [cytosol] + H2O [cytosol] => ADP [cytosol] + L-Alanine [cytosol] + H+ [cytosol] + Phosphate [cytosol] | several | - | WP_079210942.1 or WP_079212883.1 or WP_079213646.1 or (WP_007879290.1 and WP_039860196.1 and WP_064320956.1) | -
ARBT6Pt | Arbutin 6-phosphate [extracellular space] <=> Arbutin 6-phosphate [cytosol] | several | - | - | -
Arbutin transport via PEPPyr PTS | Arbutin [extracellular space] + Phosphoenolpyruvate [cytosol] => Arbutin 6-phosphate [cytosol] + Pyruvate [cytosol] | several | - | WP_079212354.1 or WP_079213028.1 | -
L-arabinose transport via ABC system | L-Arabinose [extracellular space] + ATP [cytosol] + H2O [cytosol] => ADP [cytosol] + L-Arabinose [cytosol] + H+ [cytosol] + Phosphate [cytosol] | several | 3.6.3.17 | WP_079210489.1 and WP_079210920.1 and WP_079211296.1 | -
L-arabinose transport via proton symport | L-Arabinose [extracellular space] + H+ [extracellular space] => L-Arabinose [cytosol] + H+ [cytosol] | several | - | WP_064320134.1 | -
L-ascorbate transport via PEP:Pyr PTS | L-Ascorbate [extracellular space] + Phosphoenolpyruvate [cytosol] => L-ascorbate-6-phosphate [cytosol] + Pyruvate [cytosol] | several | - | WP_079212354.1 | -
L asparagine reversible transport via proton symport | L-Asparagine [extracellular space] + H+ [extracellular space] => L-Asparagine [cytosol] + H+ [cytosol] | several | - | WP_064321345.1 | -
Arsenite transport via diffusion (extracellular to cytoplasm) | Arsenite [cytosol] <=> Arsenite [extracellular space] | several | - | - | -
L-aspartate transport via ABC system | L-Aspartate [extracellular space] + ATP [cytosol] + H2O [cytosol] => ADP [cytosol] + L-Aspartate [cytosol] + H+ [cytosol] + Phosphate [cytosol] | several | 3.6.3.21 | WP_079210942.1 or WP_079212834.1 or WP_079212883.1 or WP_079213646.1 or (WP_079212823.1 and WP_079212883.1) | -
L aspartate reversible transport via proton symport | L-Aspartate [extracellular space] + H+ [extracellular space] => L-Aspartate [cytosol] + H+ [cytosol] | several | - | WP_064321345.1 | -
Biotin ABC transporter | ATP [cytosol] + Biotin [extracellular space] + H2O [cytosol] => ADP [cytosol] + Biotin [cytosol] + H+ [cytosol] + Phosphate [cytosol] | several | - | WP_079212919.1 and WP_079213040.1 | -
Methanethiol diffusion | Methanethiol [extracellular space] <=> Methanethiol [cytosol] | several | - | - | -
MNXR1163 | ATP [cytosol] + Chsterol c [extracellular space] + H2O [cytosol] => ADP [cytosol] + Chsterol c [cytosol] + H+ [cytosol] + Phosphate [cytosol] | several | - | - | -
Cobalt transport via ABC system | ATP [cytosol] + Co2+ [extracellular space] + H2O [cytosol] => ADP [cytosol] + Co2+ [cytosol] + H+ [cytosol] + Phosphate [cytosol] | several | - | WP_079212920.1 or WP_079213686.1 or WP_079213895.1 or (WP_079213039.1 and WP_079213895.1) | -
L-cysteine transport via ABC system | ATP [cytosol] + L-Cysteine [extracellular space] + H2O [cytosol] => ADP [cytosol] + L-Cysteine [cytosol] + H+ [cytosol] + Phosphate [cytosol] | several | 3.6.3.21 | WP_079210942.1 or WP_079212883.1 or WP_079213646.1 or (WP_007880038.1 and WP_079213646.1 and WP_079213762.1) | -
Major Facilitator(MFS) TCDB:2.A.1.14.6 | Chloride [extracellular space] <=> Chloride [cytosol] | several | - | WP_079211093.1 or WP_079212875.1 | -
Dipeptide transport via ABC system  ala asp | Ala L asp L [extracellular space] + ATP [cytosol] + H2O [cytosol] => ADP [cytosol] + Ala L asp L [cytosol] + H+ [cytosol] + Phosphate [cytosol] | several | - | WP_007878544.1 and WP_007879803.1 | -
Dipeptide transport via ABC system  gly glu | ATP [cytosol] + Gly glu L [extracellular space] + H2O [cytosol] => ADP [cytosol] + Gly glu L [cytosol] + H+ [cytosol] + Phosphate [cytosol] | several | - | WP_007878544.1 and WP_007879803.1 | -
Dipeptide transport via ABC system  met ala | ATP [cytosol] + H2O [cytosol] + Met L ala L C8H16N2O3S [extracellular space] => ADP [cytosol] + H+ [cytosol] + Met L ala L C8H16N2O3S [cytosol] + Phosphate [cytosol] | several | - | WP_007878544.1 and WP_007879803.1 | -
Dipeptide transport via ABC system  gly asp | ATP [cytosol] + Gly asp L [extracellular space] + H2O [cytosol] => ADP [cytosol] + Gly asp L [cytosol] + H+ [cytosol] + Phosphate [cytosol] | several | - | WP_007878544.1 and WP_007879803.1 | -
Dipeptide transport via ABC system  gly pro L | ATP [cytosol] + Gly pro L C7H12N2O3 [extracellular space] + H2O [cytosol] => ADP [cytosol] + Gly pro L C7H12N2O3 [cytosol] + H+ [cytosol] + Phosphate [cytosol] | several | - | WP_007878544.1 and WP_007879803.1 | -
Dipeptide transport via ABC system  cgly | ATP [cytosol] + Cys Gly [extracellular space] + H2O [cytosol] => ADP [cytosol] + Cys Gly [cytosol] + H+ [cytosol] + Phosphate [cytosol] | several | - | WP_007878544.1 and WP_007879803.1 | -
Dipeptide transport via ABC system  ala glu | Ala L glu L [extracellular space] + ATP [cytosol] + H2O [cytosol] => ADP [cytosol] + Ala L glu L [cytosol] + H+ [cytosol] + Phosphate [cytosol] | several | - | WP_007878544.1 and WP_007879803.1 | -
Dipeptide transport via ABC system  gly asn | ATP [cytosol] + Gly asn L [extracellular space] + H2O [cytosol] => ADP [cytosol] + Gly asn L [cytosol] + H+ [cytosol] + Phosphate [cytosol] | several | - | WP_007878544.1 and WP_007879803.1 | -
5-Deoxy-D-ribose transport by diffusion | 5'-deoxyribose [cytosol] => 5'-deoxyribose [extracellular space] | several | - | - | -
S-methyl-5-thio-D-ribose 1-phosphate transport via diffusion | 5-Methylthio-5-deoxy-D-ribulose 1-phosphate [cytosol] => 5-Methylthio-5-deoxy-D-ribulose 1-phosphate [extracellular space] | several | - | - | -
1-deoxy-d-xyluose transport | 1-deoxy-D-xylulose [extracellular space] <=> 1-deoxy-D-xylulose [periplasm] | several | - | - | -
Iron (II) transport via ABC system | ATP [cytosol] + Fe2+ [extracellular space] + H2O [cytosol] => ADP [cytosol] + Fe2+ [cytosol] + H+ [cytosol] + Phosphate [cytosol] | several | - | WP_064321792.1 or WP_079211234.1 or WP_079213768.1 or WP_079213770.1 | -
Iron (III) transport via ABC system | ATP [cytosol] + Iron (Fe3+) [extracellular space] + H2O [cytosol] => ADP [cytosol] + Iron (Fe3+) [cytosol] + H+ [cytosol] + Phosphate [cytosol] | several | 3.6.3.30 | WP_007877090.1 or WP_079212042.1 | -
Ferric iron uptake, plasma membrane | Iron (Fe3+) [extracellular space] <=> Iron (Fe3+) [cytosol] | several | - | WP_007879525.1 or WP_064321829.1 | -
D-fructose transport via PEP:Pyr PTS | D-Fructose [extracellular space] + Phosphoenolpyruvate [cytosol] => D-Fructose 1-phosphate [cytosol] + Pyruvate [cytosol] | several | - | WP_007872512.1 or WP_079212354.1 or WP_079213028.1 or (WP_007873280.1 and WP_079212354.1) or (WP_007873280.1 and WP_079213028.1) | -
D-galactonate transport via proton symport, reversible | D-Galactonate [extracellular space] + H+ [extracellular space] => D-Galactonate [cytosol] + H+ [cytosol] | several | - | - | -
Galactitol transport via PEP:Pyr PTS | Galactitol [extracellular space] + Phosphoenolpyruvate [cytosol] => Galactitol 1-phosphate [cytosol] + Pyruvate [cytosol] | several | - | WP_007878548.1 or WP_079212354.1 or (WP_007878549.1 and WP_079212354.1) or (WP_007878549.1 and WP_079213033.1) | -
D-galacturonate transport via proton symport, reversible | D-Galacturonate [extracellular space] + H+ [extracellular space] => D-Galacturonate [cytosol] + H+ [cytosol] | several | - | WP_079210665.1 | -
D-galactose transport via ABC system | ATP [cytosol] + D-Galactose [extracellular space] + H2O [cytosol] => ADP [cytosol] + D-Galactose [cytosol] + H+ [cytosol] + Phosphate [cytosol] | several | 3.6.3.17 | WP_007879589.1 and WP_079213725.1 | -
D galactose transport in via proton symport | D-Galactose [extracellular space] + H+ [extracellular space] => D-Galactose [cytosol] + H+ [cytosol] | several | - | WP_064321158.1 | -
D-glucosamine transport via PEP:Pyr PTS | D-Glucosamine [extracellular space] + Phosphoenolpyruvate [cytosol] => D-Glucosamine 6-phosphate [cytosol] + Pyruvate [cytosol] | several | - | WP_079212354.1 or WP_079213028.1 | -
D-glucuronate transport via proton symport, reversible | D-Glucuronate [extracellular space] + H+ [extracellular space] => D-Glucuronate [cytosol] + H+ [cytosol] | several | - | WP_079210665.1 | -
D-glucose transport via ABC system | ATP [cytosol] + D-Glucose [extracellular space] + H2O [cytosol] => ADP [cytosol] + D-Glucose [cytosol] + H+ [cytosol] + Phosphate [cytosol] | several | 3.6.3.17 | WP_079212114.1 or (WP_007879589.1 and WP_079213725.1) or (WP_079210489.1 and WP_079210820.1 and WP_079210921.1 and WP_079212114.1) or (WP_079210979.1 and WP_079211448.1 and WP_079211469.1 and WP_167377075.1) | -
D-glucose transport via PEP:Pyr PTS | D-Glucose [extracellular space] + Phosphoenolpyruvate [cytosol] => D-Glucose 6-phosphate [cytosol] + Pyruvate [cytosol] | several | - | WP_079212354.1 or WP_079213028.1 | -
L-glutamine transport via ABC system | ATP [cytosol] + L-Glutamine [extracellular space] + H2O [cytosol] => ADP [cytosol] + L-Glutamine [cytosol] + H+ [cytosol] + Phosphate [cytosol] | several | 3.6.3.21 | WP_007877429.1 or WP_079210942.1 or WP_079212883.1 or WP_079213646.1 or (WP_007877432.1 and WP_079212883.1) or (WP_007879428.1 and WP_079210942.1) or (WP_007880038.1 and WP_079213590.1) or (WP_007877429.1 and WP_064322047.1 and WP_079212883.1 and WP_247645008.1) | -
L-glutamate transport via ABC system | ATP [cytosol] + L-Glutamate [extracellular space] + H2O [cytosol] => ADP [cytosol] + L-Glutamate [cytosol] + H+ [cytosol] + Phosphate [cytosol] | several | 3.6.3.21 | WP_079210942.1 or WP_079212834.1 or WP_079212883.1 or WP_079213646.1 or (WP_079212823.1 and WP_079212883.1) or (WP_079212883.1 and WP_079213646.1) | -
Glycine betaine transport via ABC system | ATP [cytosol] + Glycine betaine [extracellular space] + H2O [cytosol] => ADP [cytosol] + Glycine betaine [cytosol] + H+ [cytosol] + Phosphate [cytosol] | several | - | WP_007879566.1 or (WP_007879565.1 and WP_007879566.1) | -
Sn-Glycerol 3-phosphate transport via ABC system | ATP [cytosol] + Glycerol 3-phosphate [extracellular space] + H2O [cytosol] => ADP [cytosol] + Glycerol 3-phosphate [cytosol] + H+ [cytosol] + Phosphate [cytosol] | several | 3.6.3.20 | (WP_007879587.1 and WP_079212115.1) or (WP_079210487.1 and WP_079210575.1 and WP_079213331.1) | -
Glycine transport via ABC system | ATP [cytosol] + Glycine [periplasm] + H2O [cytosol] => ADP [cytosol] + Glycine [cytosol] + H+ [cytosol] + Phosphate [cytosol] | several | - | (WP_079210558.1 and WP_079212202.1) or (WP_007874396.1 and WP_007874400.1 and WP_007874402.1 and WP_079211725.1) | -
Glutathione transport | ATP [cytosol] + Reduced glutathione [extracellular space] + H2O [cytosol] => ADP [cytosol] + Reduced glutathione [cytosol] + H+ [cytosol] + Phosphate [cytosol] | several | - | WP_079213569.1 or (WP_007878248.1 and WP_079212482.1) or (WP_007880038.1 and WP_079213646.1) or (WP_079212883.1 and WP_079213646.1) | -
H2s transport (diffusion) | Hydrogen sulfide [cytosol] <=> Hydrogen sulfide [extracellular space] | several | - | none (spontaneous) | -
Heme transport via ABC system | ATP [cytosol] + H2O [cytosol] + Protoheme [extracellular space] => ADP [cytosol] + H+ [cytosol] + Protoheme [cytosol] + Phosphate [cytosol] | several | 3.6.3.41 | WP_079211381.1 | -
THIA Transport | 3-[(3aS,4S,5R,7aS)-5-hydroxy-7a-methyl-1-oxo-octahydro-1H-indene-4-carboxylate [extracellular space] <=> 3-[(3aS,4S,5R,7aS)-5-hydroxy-7a-methyl-1-oxo-octahydro-1H-indene-4-carboxylate [cytosol] | several | - | - | -
L-histidine transport via ABC system | ATP [cytosol] + H2O [cytosol] + L-Histidine [extracellular space] => ADP [cytosol] + H+ [cytosol] + L-Histidine [cytosol] + Phosphate [cytosol] | several | 3.6.3.21 | WP_007877714.1 or WP_079210942.1 or WP_079212883.1 or WP_079213390.1 or WP_079213391.1 or WP_079213646.1 | -
Hydroxymethl pyrimidine phosphate ABC transport | 4-Amino-5-hydroxymethyl-2-methylpyrimidine [extracellular space] + ATP [cytosol] + H2O [cytosol] => 4-Amino-5-hydroxymethyl-2-methylpyrimidine [cytosol] + ADP [cytosol] + H+ [cytosol] + Phosphate [cytosol] | several | - | - | -
Indoleacetaldehyde transport  extracellular | Indole 3 acetaldehyde [cytosol] <=> Indole 3 acetaldehyde [extracellular space] | several | - | - | -
L-isoleucine transport via ABC system | ATP [cytosol] + H2O [cytosol] + L-Isoleucine [extracellular space] => ADP [cytosol] + H+ [cytosol] + L-Isoleucine [cytosol] + Phosphate [cytosol] | several | - | WP_079210942.1 or WP_079212883.1 or WP_079213646.1 or (WP_007879290.1 and WP_039860196.1 and WP_064320956.1) | -
Inositol transport in via ABC transport | ATP [cytosol] + H2O [cytosol] + Myo-Inositol [extracellular space] => ADP [cytosol] + H+ [cytosol] + Myo-Inositol [cytosol] + Phosphate [cytosol] | several | - | WP_007877661.1 and WP_079213052.1 | -
Potassium ABC transporter | ATP [cytosol] + H2O [cytosol] + Potassium [extracellular space] => ADP [cytosol] + H+ [cytosol] + Potassium [cytosol] + Phosphate [cytosol] | several | 3.6.3.10, 3.6.3.12 | WP_079213311.1 and WP_079213312.1 and WP_079213313.1 | -
Lactose transport via ABC system (import) | ATP [cytosol] + H2O [cytosol] + Lactose [extracellular space] => ADP [cytosol] + H+ [cytosol] + Lactose [cytosol] + Phosphate [cytosol] | several | - | WP_079212114.1 or (WP_007873459.1 and WP_079213331.1) | -
L-leucine transport via ABC system | ATP [cytosol] + H2O [cytosol] + L-Leucine [extracellular space] => ADP [cytosol] + H+ [cytosol] + L-Leucine [cytosol] + Phosphate [cytosol] | several | - | WP_079210942.1 or WP_079212883.1 or WP_079213646.1 or (WP_007879290.1 and WP_039860196.1 and WP_064320956.1) | -
L leucine reversible transport via proton symport | H+ [extracellular space] + L-Leucine [extracellular space] => H+ [cytosol] + L-Leucine [cytosol] | several | - | WP_064321879.1 | -
Lipoate transport via proton symport | H+ [extracellular space] + Lipoate [extracellular space] => H+ [cytosol] + Lipoate [cytosol] | several | - | WP_007874843.1 | -
L lysine transport out via proton antiport reversible | H+ [extracellular space] + L-Lysine [cytosol] => H+ [cytosol] + L-Lysine [extracellular space] | several | - | WP_079211267.1 or WP_079211723.1 | -
MALTHPabc | ATP [cytosol] + H2O [cytosol] + Maltoheptaose [extracellular space] => ADP [cytosol] + H+ [cytosol] + Maltoheptaose [cytosol] + Phosphate [cytosol] | several | - | WP_079210979.1 and WP_079211469.1 and WP_167377075.1 | -
Maltohexaose transport via ABC system | ATP [cytosol] + H2O [cytosol] + Maltohexaose [extracellular space] => ADP [cytosol] + H+ [cytosol] + Maltohexaose [cytosol] + Phosphate [cytosol] | several | - | WP_007873457.1 and WP_079211451.1 | -
Maltotriose transport via ABC system | ATP [cytosol] + H2O [cytosol] + Maltotriose [extracellular space] => ADP [cytosol] + H+ [cytosol] + Maltotriose [cytosol] + Phosphate [cytosol] | several | 3.6.3 | (WP_007873457.1 and WP_079211451.1) or (WP_007879589.1 and WP_079213725.1) | -
Maltose transport via ABC system | ATP [cytosol] + H2O [cytosol] + Maltose [extracellular space] => ADP [cytosol] + H+ [cytosol] + Maltose [cytosol] + Phosphate [cytosol] | several | 3.6.3.19 | WP_007873457.1 or WP_079211451.1 or WP_079212114.1 or (WP_007877661.1 and WP_079210821.1) or (WP_007879589.1 and WP_079213725.1) or (WP_079210919.1 and WP_079211474.1) or (WP_079210489.1 and WP_079210820.1 and WP_079210921.1 and WP_079212114.1) or (WP_079210979.1 and WP_079211448.1 and WP_079211469.1 and WP_167377075.1) | -
Maltose transport via PEP:Pyr PTS | Maltose [extracellular space] + Phosphoenolpyruvate [cytosol] => Maltose 6'-phosphate [cytosol] + Pyruvate [cytosol] | several | - | WP_079212354.1 or WP_079213028.1 | -
L malate reversible transport via proton symport | H+ [extracellular space] + L-Malate [extracellular space] => H+ [cytosol] + L-Malate [cytosol] | several | - | WP_079210865.1 | -
D-mannose transport via PEP:Pyr PTS | D-Mannose [extracellular space] + Phosphoenolpyruvate [cytosol] => D-Mannose 6-phosphate [cytosol] + Pyruvate [cytosol] | several | - | WP_007872512.1 or WP_007873280.1 or WP_079212354.1 or WP_079213028.1 | -
Melibiose transport (transport mechanism unknown - evidence from biolog data) | Melibiose [extracellular space] <=> Melibiose [cytosol] | several | - | - | -
Melibiose transport via ABC system (import) | ATP [cytosol] + H2O [cytosol] + Melibiose [extracellular space] => ADP [cytosol] + H+ [cytosol] + Melibiose [cytosol] + Phosphate [cytosol] | several | - | WP_007879589.1 and WP_079213725.1 | -
D-methionine transport via ABC system | ATP [cytosol] + H2O [cytosol] + D-Methionine [extracellular space] => ADP [cytosol] + H+ [cytosol] + D-Methionine [cytosol] + Phosphate [cytosol] | several | - | WP_079210942.1 or WP_079213774.1 or WP_153223108.1 | -
L-methionine transport via ABC system | ATP [cytosol] + H2O [cytosol] + L-Methionine [extracellular space] => ADP [cytosol] + H+ [cytosol] + L-Methionine [cytosol] + Phosphate [cytosol] | several | - | WP_007876310.1 or WP_079210942.1 or WP_079212883.1 or WP_079213646.1 or WP_079213774.1 or WP_161492423.1 or (WP_007876310.1 and WP_161492423.1) | -
Magnesium transport in/out via permease (no H+) | Magnesium [cytosol] <=> Magnesium [extracellular space] | several | - | WP_079213424.1 or WP_079213710.1 | -
Mannitol transport via PEP:Pyr PTS | D-Mannitol [extracellular space] + Phosphoenolpyruvate [cytosol] => D-Mannitol 1-phosphate [cytosol] + Pyruvate [cytosol] | several | - | WP_079212354.1 or WP_079213028.1 | -
Manganese transport via ABC system | ATP [cytosol] + H2O [cytosol] + Manganese [extracellular space] => ADP [cytosol] + H+ [cytosol] + Manganese [cytosol] + Phosphate [cytosol] | several | 3.6.3.35 | WP_079211934.1 or WP_079213619.1 or WP_079213946.1 or (WP_079213619.1 and WP_079213946.1) | -
Manganese transport in via proton symport | H+ [extracellular space] + Manganese [extracellular space] => H+ [cytosol] + Manganese [cytosol] | several | - | WP_064322428.1 | -
Molybdate transport via ABC system | ATP [cytosol] + H2O [cytosol] + Molybdate [extracellular space] => ADP [cytosol] + H+ [cytosol] + Molybdate [cytosol] + Phosphate [cytosol] | several | 3.6.3.29 | WP_064320641.1 or WP_079213188.1 | -
Nickel transport via ABC system | ATP [cytosol] + H2O [cytosol] + Nickel [extracellular space] => ADP [cytosol] + H+ [cytosol] + Nickel [cytosol] + Phosphate [cytosol] | several | 3.6.3.24 | WP_079210691.1 or WP_079213686.1 | -
PIMEtr | Pimelate [extracellular space] => Pimelate [cytosol] | several | - | - | -
Phosphate transport via ABC system | ATP [cytosol] + H2O [cytosol] + Phosphate [extracellular space] => ADP [cytosol] + H+ [cytosol] + 2 Phosphate [cytosol] | several | 3.6.3.27 | WP_231193899.1 or (WP_007872773.1 and WP_064322288.1 and WP_064322289.1 and WP_231193899.1) | -
Tripeptide Opp3 transport | ATP [cytosol] + H2O [cytosol] + Proline-histidine-glutamine tripeptide [extracellular space] => ADP [cytosol] + H+ [cytosol] + Phosphate [cytosol] + Proline-histidine-glutamine tripeptide [cytosol] | several | - | WP_079212888.1 and WP_079212915.1 and WP_079213034.1 | -
L-proline transport via ABC system | ATP [cytosol] + H2O [cytosol] + L-Proline [extracellular space] => ADP [cytosol] + H+ [cytosol] + Phosphate [cytosol] + L-Proline [cytosol] | several | - | WP_007879566.1 or WP_079210942.1 or WP_079212883.1 or WP_079213646.1 or (WP_007879565.1 and WP_007879566.1) | -
Putrescine transport via ABC system | ATP [cytosol] + H2O [cytosol] + Putrescine [extracellular space] => ADP [cytosol] + H+ [cytosol] + Phosphate [cytosol] + Putrescine [cytosol] | several | 3.6.3.31 | WP_007877090.1 or WP_064321461.1 or WP_079211123.1 or WP_079213707.1 or WP_167377108.1 or (WP_007877396.1 and WP_079213292.1) or (WP_079211123.1 and WP_079213790.1) or (WP_079213561.1 and WP_079213902.1) or (WP_007877395.1 and WP_007878228.1 and WP_079211123.1) | -
Agmatine/putrescine antiporter (periplasm) | Agmatine [periplasm] + Putrescine [cytosol] <=> Agmatine [cytosol] + Putrescine [periplasm] | several | - | - | -
Riboflavin transport in via proton symport | H+ [extracellular space] + Riboflavin [extracellular space] => H+ [cytosol] + Riboflavin [cytosol] | several | - | WP_079212919.1 | -
L-rhamnose transport (ATP-dependent) | ATP [cytosol] + H2O [cytosol] + L-Rhamnose [extracellular space] => ADP [cytosol] + H+ [cytosol] + Phosphate [cytosol] + L-Rhamnose [cytosol] | several | - | WP_007878250.1 and WP_079213546.1 | -
SALCt | Salicylate [extracellular space] <=> Salicylate [cytosol] | several | - | - | -
Tripeptide transport | ATP [cytosol] + H2O [cytosol] + Serine-glutamine-glycine tripeptide [extracellular space] => ADP [cytosol] + H+ [cytosol] + Phosphate [cytosol] + Serine-glutamine-glycine tripeptide [cytosol] | several | - | WP_079212888.1 and WP_079212915.1 and WP_079213034.1 | -
L-serine transport via ABC system (periplasm) | ATP [cytosol] + H2O [cytosol] + L-Serine [periplasm] => ADP [cytosol] + H+ [cytosol] + Phosphate [cytosol] + L-Serine [cytosol] | several | - | WP_079210558.1 and WP_079212202.1 | -
SKMt2 | H+ [extracellular space] + Shikimate [extracellular space] => H+ [cytosol] + Shikimate [cytosol] | several | - | WP_007879483.1 | -
Siderophore Mediated Iron Acquisition: Staphyloferrin A transport via ABC | ATP [cytosol] + H2O [cytosol] + Iron bound extracellular staphyloferrin B [extracellular space] => ADP [cytosol] + Iron (Fe3+) [cytosol] + H+ [cytosol] + Phosphate [cytosol] + Staphyloferrin B [cytosol] | several | - | WP_079211234.1 | -
STFRNBt | Staphyloferrin B [cytosol] => Staphyloferrin B [extracellular space] | several | - | WP_079213696.1 | -
Siderophore Mediated Iron Acquisition: Staphyloferrin B transport via ABC | ATP [cytosol] + H2O [cytosol] + Iron bound extracellular staphyloferrin A [extracellular space] => ADP [cytosol] + Iron (Fe3+) [cytosol] + H+ [cytosol] + Phosphate [cytosol] + Staphyloferrin A [cytosol] | several | - | WP_079211234.1 | -
Siderophore Mediated Iron Acquisition: Staphyloferrin A export | ATP [cytosol] + H2O [cytosol] + Staphyloferrin A [cytosol] => ADP [cytosol] + H+ [cytosol] + Phosphate [cytosol] + Staphyloferrin A [extracellular space] | several | - | WP_079211234.1 | -
STFRNAt | Staphyloferrin A [cytosol] => Staphyloferrin A [extracellular space] | several | - | WP_007877810.1 | -
Sulfate transport in via proton symport | H+ [extracellular space] + Sulfate [extracellular space] => H+ [cytosol] + Sulfate [cytosol] | several | - | WP_079212249.1 | -
Spermidine transport via ABC system | ATP [cytosol] + H2O [cytosol] + Spermidine [extracellular space] => ADP [cytosol] + H+ [cytosol] + Phosphate [cytosol] + Spermidine [cytosol] | several | 3.6.3.31 | WP_079211123.1 or WP_079213292.1 or (WP_079211123.1 and WP_079213790.1) or (WP_079213561.1 and WP_079213902.1) or (WP_007877395.1 and WP_007878228.1 and WP_079211123.1) | -
Sucrose ABC transporter (periplasm) | ATP [cytosol] + H2O [cytosol] + Sucrose [periplasm] => ADP [cytosol] + H+ [cytosol] + Phosphate [cytosol] + Sucrose [cytosol] | several | - | WP_079211469.1 | -
Sulfate transport via ABC system | ATP [cytosol] + H2O [cytosol] + Sulfate [extracellular space] => ADP [cytosol] + H+ [cytosol] + Phosphate [cytosol] + Sulfate [cytosol] | several | 3.6.3.25 | WP_064320641.1 or WP_079211391.1 or WP_079213747.1 or (WP_079210672.1 and WP_079213174.1) or (WP_007873135.1 and WP_079211389.1 and WP_079211390.1 and WP_079211391.1) | -
Sulfur diffusion | Sulfur [extracellular space] <=> Sulfur [cytosol] | several | - | none (spontaneous) | -
L-tartrate transport (transport mechanism unknown - evidence from biolog data) | L-tartrate [extracellular space] <=> L-tartrate [cytosol] | several | - | - | -
Taurine transport via ABC system | ATP [cytosol] + H2O [cytosol] + Taurine [extracellular space] => ADP [cytosol] + H+ [cytosol] + Phosphate [cytosol] + Taurine [cytosol] | several | 3.6.3.36 | WP_007876245.1 or WP_007879908.1 or WP_079211154.1 or WP_079213636.1 or (WP_079211154.1 and WP_079213871.1) | -
Trehalose  transport via ABC system | ATP [cytosol] + H2O [cytosol] + Trehalose [extracellular space] => ADP [cytosol] + H+ [cytosol] + Phosphate [cytosol] + Trehalose [cytosol] | several | - | (WP_007879589.1 and WP_079213725.1) or (WP_079210979.1 and WP_079211469.1 and WP_167377075.1) | -
Trehalose transport via PEP:Pyr PTS | Phosphoenolpyruvate [cytosol] + Trehalose [extracellular space] => Pyruvate [cytosol] + Alpha,alpha'-Trehalose 6-phosphate [cytosol] | several | 2.7.1.69 | WP_079212354.1 or WP_079213028.1 | -
Thiosulfate transport via ABC system | ATP [cytosol] + H2O [cytosol] + Thiosulfate [extracellular space] => ADP [cytosol] + H+ [cytosol] + Phosphate [cytosol] + Thiosulfate [cytosol] | several | 3.6.3.25 | WP_064320641.1 or (WP_079210672.1 and WP_079213174.1) | -
Uracil transport in via proton symport | H+ [extracellular space] + Uracil [extracellular space] => H+ [cytosol] + Uracil [cytosol] | several | - | WP_007877829.1 | -
L-valine transport via ABC system | ATP [cytosol] + H2O [cytosol] + L-Valine [extracellular space] => ADP [cytosol] + H+ [cytosol] + Phosphate [cytosol] + L-Valine [cytosol] | several | - | WP_079210942.1 or WP_079212883.1 or WP_079213646.1 or (WP_007879290.1 and WP_039860196.1 and WP_064320956.1) | -
L valine reversible transport via proton symport | H+ [extracellular space] + L-Valine [extracellular space] => H+ [cytosol] + L-Valine [cytosol] | several | - | WP_064321879.1 | -
D-xylose transport via ABC system | ATP [cytosol] + H2O [cytosol] + D-Xylose [extracellular space] => ADP [cytosol] + H+ [cytosol] + Phosphate [cytosol] + D-Xylose [cytosol] | several | - | (WP_007878250.1 and WP_079213546.1) or (WP_007877220.1 and WP_079210539.1 and WP_079213222.1) | -
D-xylose transport in via proton symport | H+ [extracellular space] + D-Xylose [extracellular space] => H+ [cytosol] + D-Xylose [cytosol] | several | - | WP_064320134.1 | -
Zinc transport via ABC system | ATP [cytosol] + H2O [cytosol] + Zinc [extracellular space] => ADP [cytosol] + H+ [cytosol] + Phosphate [cytosol] + Zinc [cytosol] | several | 3.6.3.5 | WP_079211997.1 or WP_079213686.1 | -
Facilitated diffusion | Folate [extracellular space] => Folate [cytosol] | several | - | WP_079212919.1 | -
Citrate transport via acetate antiport | Acetate [extracellular space] + Citrate [cytosol] => Acetate [cytosol] + Citrate [extracellular space] | several | - | WP_079210865.1 | -
Iron  III  dicitrate transport via ABC system | ATP [cytosol] + 2 Citrate [extracellular space] + Iron (Fe3+) [extracellular space] + H2O [cytosol] => ADP [cytosol] + 2 Citrate [cytosol] + Iron (Fe3+) [cytosol] + H+ [cytosol] + Phosphate [cytosol] | several | - | WP_079212043.1 or WP_152027405.1 | -
Copper transport via ABC system | ATP [cytosol] + Copper [extracellular space] + H2O [cytosol] => ADP [cytosol] + Copper [cytosol] + H+ [cytosol] + Phosphate [cytosol] | several | 3.6.3.4 | WP_079211523.1 | -
Copper export via ATPase | ATP [cytosol] + Copper [cytosol] + H2O [cytosol] => ADP [cytosol] + Copper [extracellular space] + H+ [cytosol] + Phosphate [cytosol] | several | 3.6.3.4 | WP_064320538.1 or WP_079211523.1 or WP_079213870.1 | -
D-ribose transport via ABC system | ATP [cytosol] + H2O [cytosol] + D-Ribose [extracellular space] => ADP [cytosol] + H+ [cytosol] + Phosphate [cytosol] + D-Ribose [cytosol] | several | 3.6.3.17 | WP_079212114.1 or WP_079213534.1 or (WP_007880217.1 and WP_079213899.1) or (WP_007877819.1 and WP_010661025.1 and WP_079213834.1) or (WP_007880217.1 and WP_079210539.1 and WP_079213582.1) or (WP_079210539.1 and WP_079210956.1 and WP_235820938.1) or (WP_079210539.1 and WP_079213535.1 and WP_152027304.1) or (WP_079210489.1 and WP_079210820.1 and WP_079210921.1 and WP_079212114.1) or (WP_079210979.1 and WP_079211448.1 and WP_079211469.1 and WP_167377075.1) | -
D ribose transport out via ABC system | ATP [cytosol] + H2O [cytosol] + D-Ribose [cytosol] => ADP [cytosol] + H+ [cytosol] + Phosphate [cytosol] + D-Ribose [extracellular space] | several | - | WP_007880217.1 and WP_079210539.1 and WP_079213582.1 | -